Organism: Saccharomyces cerevisiae
Category: Metabolic

## Summary
The biosynthesis of cardiolipin (CL) begins in the endoplasmic reticulum. Glycerone phosphate interacts with an NADPH resulting in the release of NADP and glycerol 3-phosphate. Glycerol 3-phosphate reacts with glycerol-3-phosphate O-acyltransferase resulting in the release of 1-acyl-sn-glycerol 3-phosphate (lysophosphatidic acid or LysoPA). The resulting compound reacts with an acyl-CoA via lysophosphatidate acyltransferase, resulting in the release of a phosphatidic acid (PA or 1,2-diacyl-sn-glycerol 3-phosphate). Phosphatidic acid is transported to the mitochondrial outer membrane. Once in, it gets transported into the mitochondrial inner membrane. The phosphatidic acid reacts with cytidine triphosphate through a phosphatidate cytidyltransferase resulting in the release of a CDP-diacylglycerol (CDP-DG). The resulting compound reacts with a glycerol 3-phosphate through a CDP-diacylglycerol-glycerol-3-phosphate 3-phosphatidyltransferase resulting in the release of cytidine monophosphate and phosphatidylglycerophosphate (PGP). PGP reacts with phosphatidylglycerophosphatase GEP4 resulting in the release of phosphatidylglycerol (PG). PG reacts with a CDP-DG through a cardiolipin synthase resulting in the release of CL and cytidine monophosphate. Cardiolipin remodelling begins with the removal of an acyl chain to form 1-monolysocardiolipin (1-MLCL) via the lipase Cld1p. This is followed by the enzyme Taz1p transferring an acyl chain from a phospholipid (e.g. phosphatidylcholine) to reform cardiolipin.

## Steps
1. Hydrogen Ion + Glycerone phosphate + NADPH => NADP + Glycerol 3-phosphate
2. (2E)-Hexadecenoyl-CoA + Glycerol 3-phosphate => Coenzyme A + 1-palmitoylglycerol 3-phosphate; catalyst: Glycerol-3-phosphate O-acyltransferase (GPT2, SCT1)
3. Palmityl-CoA + 1-palmitoylglycerol 3-phosphate => Coenzyme A + PA(15:0/15:0); catalyst: oleoyl-CoA: lysophosphatidate acyltransferase (LOA1, ALE1, TGL4, SLC1, TGL5)
4. Transport: PA(15:0/15:0) [Mitochondrial Outer Membrane] => PA(15:0/15:0) [Inner Membrane]; transporter: Ups1/Mdm35p heterodimer (UPS1, MDM35)
5. Transport: PA(15:0/15:0) [Endoplasmic Reticulum] => PA(15:0/15:0) [Mitochondrial Outer Membrane]; transporter: ERMES COMPLEX (MMM1, MDM12, MDM10, MDM34)
6. Cytidine triphosphate + Hydrogen Ion + PA(15:0/15:0) => CDP-DG(15:0/15:0) + Pyrophosphate; catalyst: Phosphatidate cytidylyltransferase (CDS1, TAM41); EC 2.7.7.41
7. CDP-DG(15:0/15:0) + Glycerol 3-phosphate => Cytidine monophosphate + PGP(15:0/15:0) + Hydrogen Ion; catalyst: CDP-diacylglycerol--glycerol-3-phosphate 3-phosphatidyltransferase (PGS1); EC 2.7.8.5
8. Water + PGP(15:0/15:0) => PG(15:0/15:0) + Phosphate; catalyst: Phosphatidylglycerophosphatase GEP4, mitochondrial (GEP4); EC 3.1.3.27
9. CDP-DG(18:1(9Z)/22:1(9Z)) + PG(15:0/15:0) => Cytidine monophosphate + CL(15:0/15:0/18:1(9Z)/22:1(9Z)) + Hydrogen Ion; catalyst: Cardiolipin synthase (CMP-forming) (CRD1); EC 2.7.8.41
10. CL(15:0/15:0/18:1(9Z)/22:1(9Z)) => CL(15:0/15:0/18:1(9Z)/22:1(9Z)) (the change is not specified)
11. CL(15:0/15:0/18:1(9Z)/22:1(9Z)) => 1-MLCL(0:0/16:0/16:0/16:0); catalyst: lipase Cldp1 (CENPK1137D_3078)
12. 1-MLCL(0:0/16:0/16:0/16:0) => 2-MLCL(16:0/16:0/16:0/0:0)
13. 2-MLCL(16:0/16:0/16:0/0:0) => 2-MLCL(16:0/16:0/16:0/0:0) (the change is not specified)
14. 2-MLCL(16:0/16:0/16:0/0:0) => CL(15:0/15:0/18:1(9Z)/22:1(9Z)); catalyst: transacylase Taz1p (CENPK1137D_1833)

## Proteins
Glycerol-3-phosphate O-acyltransferase 2 (GPT2, P36148); Glycerol-3-phosphate O-acyltransferase 1 (SCT1, P32784); acyl-CoA:lyso-phospholipid acyltransferase (ALE1, Q08548); Probable 1-acyl-sn-glycerol-3-phosphate acyltransferase (SLC1, P33333); Lipase 4 (TGL4, P36165); Lysophosphatidic acid:oleoyl-CoA acyltransferase 1 (LOA1, Q06508); Lipase 5 (TGL5, Q12043); CDP-diacylglycerol--glycerol-3-phosphate 3-phosphatidyltransferase (PGS1, P25578); Phosphatidate cytidylyltransferase, mitochondrial (TAM41, P53230); Phosphatidylglycerophosphatase GEP4, mitochondrial (GEP4, P38812); Protein UPS1, mitochondrial (UPS1, Q05776); Mitochondrial distribution and morphology protein 34 (MDM34, P53083); Phosphatidate cytidylyltransferase (CDS1, P38221); Mitochondrial distribution and morphology protein 35 (MDM35, O60200); Maintenance of mitochondrial morphology protein 1 (MMM1, P41800); Mitochondrial distribution and morphology protein 10 (MDM10, P18409); Mitochondrial distribution and morphology protein 12 (MDM12, Q92328); Cardiolipin synthase (CMP-forming) (CRD1, Q07560); lipase Cldp1 (CENPK1137D_3078, N1P9W4); transacylase Taz1p (CENPK1137D_1833, N1NWI7)

## Metabolites
(2E)-Hexadecenoyl-CoA; 1-MLCL(0:0/16:0/16:0/16:0); 1-palmitoylglycerol 3-phosphate; 2-MLCL(16:0/16:0/16:0/0:0); CDP-DG(15:0/15:0); CDP-DG(18:1(9Z)/22:1(9Z)); CL(15:0/15:0/18:1(9Z)/22:1(9Z)); Coenzyme A; Cytidine monophosphate; Cytidine triphosphate; Glycerol 3-phosphate; Glycerone phosphate; Hydrogen Ion; NADP; NADPH; PA(15:0/15:0); PG(15:0/15:0); PGP(15:0/15:0); Palmityl-CoA; Phosphate; Pyrophosphate; Water

Pathway: Cardiolipin Biosynthesis CL(15:0/15:0/18:1(9Z)/22:1(9Z)) (SMP0010616, PW011474)